Model Exported from COBRA Toolbox (emilpaulitz/PCM): MetaCyc:phylloquinol biosynthesis
Organism: an organism or community that the file does not name
3 reactions and 3 genes.

1. phytyl-diphosphate:2-carboxy-1,4-naphthoquinone phytyltransferase (R12255), EC 2.5.1.130
   [PR010401] Phytyl_diphosphate + 2-Carboxy-1,4-naphthoquinone → CO2, carbon dioxide + Diphosphate, Pyrophosphate + 2-Phytyl-1,4-naphthoquinone  (chloroplast)
   Genes: At1g60600
   Rhea 47740, 47741; KEGG R12255; MetaNetX MNXR121957
   Note: Evidence and GPR from Uniprot or BRENDA

2. NADPH:demethylphylloquinone oxidoreductase (R11061), EC 1.6.5.12
   Nicotinamide adenine dinucleotide phosphate - reduced + H+, proton + 2-Phytyl-1,4-naphthoquinone ⇌ Nicotinamide adenine dinucleotide phosphate + Demethylphylloquinol  (chloroplast)
   Genes: At5g08740
   Rhea 47744, 47745; KEGG R11061; MetaNetX MNXR114364

3. S-adenosyl-L-methionine:2-phytyl-1,4-naphthoquinol C-methyltransferase (R04994), EC 2.1.1.329
   S-Adenosylmethionine + Demethylphylloquinol ⇌ Adenosylhomocysteine + H+, proton + Phylloquinol  (chloroplast)
   Genes: At1g23360
   Rhea 40551, 40552; KEGG R04994; MetaNetX MNXR109275

Genes: At1g23360, At5g08740, At1g60600